Exchange and demand reactions in an organism or community that the file does not name
Subsystem of 778_or_mb1_mdr_rdr_dp_mb2_lib_bz_fix (JorgeAEP/JorgeEspejel_MasterThesis), a genome-scale metabolic model of an organism or community that the file does not name. It holds 331 reactions.

Boundary reactions, extracellular space, both ways: (R)-Propane-1,2-diol; 2',3'-Cyclic AMP; 2',3'-Cyclic CMP; 2',3'-Cyclic GMP; 2',3'-Cyclic UMP; 2,3-diaminopropionate; 2,5-diketo-D-gluconate; 2-Dehydro-D-gluconate; N 2 methyl 3 5 dinitrophenyl 4 methyl 3 5 dinitroaniline; 2-Phosphoglycolate; N N bis 3 5 dinitrotolyl amine; 3 AMP; 3 CMP; Guanosine 3 phosphate; 3 Hydroxy 4 acetylthiobutanoic acid; 3-hydroxycinnamic acid; 3-(3-hydroxy-phenyl)propionate; 3-Methylbutanoic acid; 3 UMP; 4-Aminobutanoate; P-Cresol; 4-Hydroxybenzaldehyde; 4-Hydroxybenzoate; 4 Hydroxyphenylacetic acid C8H8O3; Trans 4 Hydroxy L proline; 4 Oxopentanoate; 5'-deoxyribose; 5-Methylthio-5-deoxy-D-ribulose 1-phosphate; 6 acetylthiohexanoic acid; L-alanine-D-glutamate-meso-2,6-diaminoheptanedioate-D-alanine; L-alanine-D-glutamate-meso-2,6-diaminoheptanedioate; L-alanine-L-glutamate; Alpha L Arabinan; L-Cysteate; 3 hydroxy cis myristol 7 en; 3 Hydroxy 10 phenyldecanoic acid; 3 Hydroxy 7 phenylheptanoic acid; 3 Hydroxy 9 phenylnonanoic acid; 3 Hydroxy 8 phenyloctanoic acid; L Arabinitol; Acetate; Acetaldehyde; N-Acetyl-D-glucosamine; N-Acetyl-L-glutamate; N-Acetyl-D-mannosamine; N-Acetylneuraminate; Cis-Aconitate; R Acetoin; Adenine; Adenosine; Agmatine; Ala L asp L; Ala L glu L; D-Alanine; L-Alanine; D-Alanyl-D-alanine; L alaninylhistidine; L alaninylleucine; L alaninylthreonine; L alaninyltryptophan; Ampicillin; L-Arabinose; Arbutin 6-phosphate; Arbutin; L-Arginine; L-Ascorbate; L-Asparagine; Arsenite; Arsenate; D-Aspartate; L-Aspartate; Beta alanylL alanine; Beta alanyl beta alanine; Beta alanylL glycine; Beta alanylL leucine; Beta Alaninamide; Biotin; Butyrate (n-C4:0); Butanesulfonate; Butanesulfonate; Benzoate; Calcium; L-Carnosine; Catechol; Cadmium; Cellobiose; Cys Gly; Choline; Choline sulfate; Trans-Cinnamate; Citrate; Chloride; Chloramphenicol; Carboxymycobactin T (R=8 carbon, final carbon is carboxyl group); CO2; Carbon monoxide; Co2+; L-Carnitine; Chromate; Creatinine; Crotonobetaine; Copper; Cu+; Hydrogen cyanide; L-Cysteine; Cytidine; 2,3-dihydroxybenzoate; Decanoate (n-C10:0); Dodecanoate (n-C12:0); Dextrin; N,N-Dimethylglycine; Doxorubicin; Deoxyribose; 1-deoxy-D-xylulose; L Ectoine; Enterochelin; Ethanolamine; Ethanesulfonate; Ethanesulfonate; Ethanol; Formaldehyde; Iron(III) chelated carboxymycobactin T (R=8 carbon, final carbon is carboxyl group); Fe2+; Iron (Fe3+); Fe(III)dicitrate; 2-3-dihydroxybenzoylserine trimer-Fe-III; Ferric 2,3-dihydroxybenzoylserine; Ferrypyoverdine P putida KT2440 specific; Fe-enterobactin; Generic ferrioxamine-Fe-III; Ferroxamine minus Fe(3); Folate; Formate; D-Fructose; L-fuculose; Fusidic acid; D-Glucose 1-phosphate; Sn-Glycero-3-phosphocholine; Sn-Glycero-3-phosphoethanolamine; Glycerophosphoglycerol; Sn-Glycero-3-phospho-1-inositol; Glycerophosphoserine; Beta D-Galactose; D-Galactose; D-Galactonate; L-Galactonate; Galactomannan(n=4 repeat units mannose, alpha-1,4 man); Galactomannan(n=6 repeat units mannose, alpha-1,4 man); Galactitol; D-Galacturonate.

Boundary reactions, extracellular space, both ways: D-Glucosamine; D-Glucose; Alpha D-glucose; Glucomannan (n=4 repeat units, glc beta-1,4 man); Glucomannan (n=6 repeat units, glc beta-1,4 man); D-Glucuronate; L-Glutamine; L-Glutamate; Gly asn L; Gly asp L; Glycine; Gly glu L; Gly pro L C7H12N2O3; Glycine betaine; Glycerol 2-phosphate; Glycerol 3-phosphate; Glycerol; L glycinylglutamine; L glycinylglutamate; Glycylglycine; L Glycinylmethionine; Glycylphenylalanine; L glycinylserine; Guanosine; Reduced glutathione; Guanine; Hydrogen; H2O; Hydrogen sulfide; H+; Bicarbonate; Hexadecanoate (n-C16:0); Hexadecenoate (n-C16:1); Hexanesulfonate; L-Histidine; L histidinylglycine; L histidinylhistidine; L-Homoserine; Heptanoate; Hexanoate (n-C6:0); Hypoxanthine; Isobutyrate; Isocitrate; L-Isoleucine; Indole 3 acetate; Indole; Myo-Inositol; Inosine; Isethionic acid; Iron bound extracellular staphyloferrin B; Isethionate; Potassium; D-Lactate; L-Lactate; Lactose; L-Leucine; Leucylleucine; Linoleic acid (all cis C18:2) n-6; D-Lysine; L-Lysine; M-Xylene; D-Malate; L-Malate; Maltose; Maltoheptaose; Maltohexaose; Maltotriose; Maltotetraose; D-Mannose; Mannobiose (beta-1,4); Mannotriose (beta-1,4); Mannotetraose; Melibiose; Methanol; Met L ala L C8H16N2O3S; D-Methionine; L-Methionine; L methionine R oxide; L Methionine S oxide; Magnesium; Manganese; D-Mannitol; Molybdate; Methanesulfonate; Sodium; Ammonium; Nickel; NMN; Nitrite; Nitrate; Nitric oxide; Nonanoate; Novobiocin; O2; Octadecanoate (n-C18:0); Octadecenoate (n-C18:1); Octanoate (n-C8:0); Ornithine; Oxalate; P-methyltoluene; Phenylacetaldehyde; Phenethylamine; Pentanesulfonate; Phenol palmitic acid; L-Phenylalanine; 10 Phenyldecanoic acid; 7 Phenylheptanoic acid; 6 Phenylhexanoic acid; Protoheme; 9 Phenylnonanoic acid; 8 Phenyloctanoic acid; 5 phenylvaleric acid; Phosphate; Pimelate; Propionate (n-C3:0); Propanal; Phenol phthiocerol dimycocerosate (Mtb); Diphosphate; 1-Propanol; L-Proline; L-Prolinylglycine; Proline-histidine-glutamine tripeptide; Pentanoate; Putrescine; Petroselaidic acid; Pyridoxamine; Pyridoxine; Pyoverdine P putida specific; Pyruvate; Alpha-D-Ribose 5-phosphate; Raffinose; D-Ribose; L-Rhamnose; N Ribosylnicotinamide; Sulfur; Salmochelin-S4; Salmochelin-S4-Fe-III; D-Sorbitol; Selenate; L-Serine; Serine-glutamine-glycine tripeptide; Siroheme; Shikimate; Selenite; Sulfite; Sulfate; Spermidine; Staphyloferrin B; Sucrose; Sulfoacetate.

Boundary reactions, extracellular space, both ways: Sulfoacetate; D-tartrate; L-tartrate; Taurine; Thiocyanate; Thiamin; L-Threonine; Thymine; 2 4 6 Trinitrotoluene; Toluene; Trehalose; L-Tryptophan; Thiosulfate; Tetradecanoate (n-C14:0); Tetradecenoate (n-C14:1); Tetracycline; L-Tyrosine; UMP; Uracil; Uridine; D Valine; L-Valine; Vanillate; Xanthine; D-Xylose; L-Xylulose; Zinc.

Boundary reactions, cytosol, leaves the system: 2-Octaprenyl-6-hydroxyphenol; S-Adenosyl-4-methylthio-2-oxobutanoate; Heme O C49H56FeN4O5; Molybdate.